Path2Models BMID000000141065: Pentose phosphate pathway
Organism: Enterobacter cloacae EcWSU1
34 reactions and 79 genes.
The model assigns no subsystems; reactions are grouped by the KEGG pathway of their KEGG reaction, so a group may be only a fragment of its pathway. Arrows are two-way because the pipeline did not curate directions.

1. D-fructose-1,6-bisphosphate D-glyceraldehyde-3-phosphate-lyase (glycerone-phosphate-forming), EC 4.1.2.13
   D-fructofuranose 1,6-bisphosphate(4-) <-> D-glyceraldehyde 3-phosphate + glycerone phosphate  (intracellular)
   Genes: EcWSU1_00301 or EcWSU1_03014 or EcWSU1_03716 or MetaCyc_GHCE_310_MONOMER

2. 2-dehydro-3-deoxy-D-gluconate-6-phosphate D-glyceraldehyde-3-phosphate-lyase, EC 4.1.2.-, 4.1.2.14
   pyruvate + D-glyceraldehyde 3-phosphate <-> 2-dehydro-3-deoxy-6-phosphonato-D-gluconate(3-)  (intracellular)
   Genes: EcWSU1_02775 or MetaCyc_GHCE_2826_MONOMER

3. ATP:2-dehydro-3-deoxy-D-gluconate 6-phosphotransferase, EC 2.7.1.45
   H(+) + 2-dehydro-3-deoxy-6-phosphonato-D-gluconate(3-) + ADP <-> ATP + 2-dehydro-3-deoxy-D-gluconate  (intracellular)
   Genes: EcWSU1_00186 or EcWSU1_04316 or MetaCyc_GHCE_187_MONOMER or MetaCyc_GHCE_4404_MONOMER

4. 6-Phospho-D-gluconate hydro-lyase(2-dehydro-3-deoxy-6-phospho-D-gluconate-forming), EC 4.2.1.12
   H2O + 2-dehydro-3-deoxy-6-phosphonato-D-gluconate(3-) <-> 6-phosphonatooxy-D-gluconate  (intracellular)
   Genes: EcWSU1_02776 or MetaCyc_GHCE_2827_MONOMER

5. 6-phospho-D-gluconate:NADP+ 2-oxidoreductase (decarboxylating), EC 1.1.1.-, 1.1.1.44
   CO(2) + D-ribulose 5-phosphate(2-) + NADPH <-> 6-phosphonatooxy-D-gluconate + NADP(+)  (intracellular)
   Genes: EcWSU1_02956 or MetaCyc_GHCE_3014_MONOMER

6. 6-Phospho-D-glucono-1,5-lactone lactonohydrolase, EC 3.1.1.31
   H2O + 6-O-phosphono-D-glucono-1,5-lactone <-> H(+) + 6-phosphonatooxy-D-gluconate  (intracellular)
   Genes: EcWSU1_01309 or MetaCyc_GHCE_1351_MONOMER

7. ATP:D-Gluconate 6-phosphotransferase, EC 2.7.1.12
   H(+) + 6-phosphonatooxy-D-gluconate + ADP <-> ATP + D-gluconate  (intracellular)
   Genes: EcWSU1_04218 or MetaCyc_GHCE_4306_MONOMER

8. D-gluconate:NADP+ 2-oxidoreductase, EC 1.1.1.215
   H(+) + 2-dehydro-D-gluconate + NADPH <-> D-gluconate + NADP(+)  (intracellular)
   Genes: EcWSU1_00184

9. D-Gluconate:(acceptor) 2-oxidoreductase, EC 1.1.99.3
   H(+) + D-gluconate + FAD <-> H(+) + FADH2 + 2-dehydro-D-gluconate  (intracellular)
   Genes: EcWSU1_00184

10. D-Glucono-1,5-lactone lactonohydrolase, EC 3.1.1.17
   H2O + D-glucono-1,5-lactone <-> H(+) + D-gluconate  (intracellular)

11. D-glucose-6-phosphate:NADP+ 1-oxidoreductase, EC 1.1.1.49
   H(+) + 6-O-phosphono-D-glucono-1,5-lactone + NADPH <-> NADP(+) + beta-D-glucose 6-phosphate(2-)  (intracellular)
   Genes: EcWSU1_02777 or MetaCyc_GHCE_2828_MONOMER

12. alpha-D-Glucose 6-phosphate ketol-isomerase, EC 5.1.3.15, 5.3.1.9
   alpha-D-glucose 6-phosphate(2-) <-> beta-D-glucose 6-phosphate(2-)  (intracellular)
   Genes: EcWSU1_00243 or EcWSU1_00648 or EcWSU1_00649 or EcWSU1_01756 or MetaCyc_GHCE_1802_MONOMER

13. D-glyceraldehyde 3-phosphate:NADP+ oxidoreductase, EC 1.2.1.9
   H2O + NADP(+) + D-glyceraldehyde 3-phosphate <-> 2 H(+) + 3-phospho-D-glycerate + NADPH  (intracellular)
   Genes: MetaCyc_GHCE_1803_MONOMER or MetaCyc_GHCE_2154_MONOMER or MetaCyc_GHCE_2757_MONOMER

14. 2-deoxy-D-ribose-5-phosphate acetaldehyde-lyase (D-glyceraldehyde-3-phosphate-forming), EC 4.1.2.4
   D-glyceraldehyde 3-phosphate + acetaldehyde <-> 2-deoxy-D-ribofuranose 5-phosphate(2-)  (intracellular)
   Genes: EcWSU1_00593 or MetaCyc_GHCE_614_MONOMER

15. R02750, EC 2.7.1.15
   H(+) + 2-deoxy-D-ribofuranose 5-phosphate(2-) + ADP <-> ATP + Deoxyribose  (intracellular)
   Genes: EcWSU1_04507

16. 2-deoxy-D-ribose 1-phosphate 1,5-phosphomutase, EC 5.4.2.7
   2-deoxy-alpha-D-ribose 1-phosphate(2-) <-> 2-deoxy-D-ribofuranose 5-phosphate(2-)  (intracellular)
   Genes: EcWSU1_00595 or MetaCyc_GHCE_616_MONOMER

17. Sedoheptulose-7-phosphate:D-glyceraldehyde-3-phosphate glycolaldehyde transferase, EC 2.2.1.1
   sedoheptulose 7-phosphate(2-) + D-glyceraldehyde 3-phosphate <-> D-xylulose 5-phosphate(2-) + D-ribose 5-phosphate  (intracellular)
   Genes: EcWSU1_03172 or EcWSU1_03173 or EcWSU1_03267 or EcWSU1_03467 or EcWSU1_03468 or EcWSU1_03719 or MetaCyc_GHCE_3231_MONOMER or MetaCyc_GHCE_3232_MONOMER or MetaCyc_GHCE_3333_MONOMER or MetaCyc_GHCE_3797_MONOMER

18. ATP:D-ribose-5-phosphate diphosphotransferase, EC 2.7.6.1
   H(+) + AMP + 5-phosphoribosyl diphosphate <-> ATP + D-ribose 5-phosphate  (intracellular)
   Genes: EcWSU1_02642 or MetaCyc_GHCE_2693_MONOMER

19. D-Ribose 1,5-phosphomutase, EC 5.4.2.2, 5.4.2.7
   alpha-D-ribose 1-phosphate(2-) <-> D-ribose 5-phosphate  (intracellular)
   Genes: EcWSU1_00595 or EcWSU1_01252 or MetaCyc_GHCE_616_MONOMER

20. ATP:D-ribose 5-phosphotransferase, EC 2.7.1.15
   H(+) + ADP + D-ribose 5-phosphate <-> ATP + beta-D-ribose  (intracellular)
   Genes: EcWSU1_04507

21. D-ribose-5-phosphate aldose-ketose-isomerase, EC 5.3.1.20, 5.3.1.6
   D-ribulose 5-phosphate(2-) <-> D-ribose 5-phosphate  (intracellular)
   Genes: EcWSU1_00313 or EcWSU1_03711 or EcWSU1_A071 or MetaCyc_GHCE_4726_MONOMER or MetaCyc_GHCE_322_MONOMER or MetaCyc_GHCE_3789_MONOMER

22. D-Ribulose-5-phosphate 3-epimerase, EC 5.1.3.1
   D-xylulose 5-phosphate(2-) <-> D-ribulose 5-phosphate(2-)  (intracellular)
   Genes: EcWSU1_04173 or EcWSU1_A076 or MetaCyc_GHCE_4731_MONOMER or MetaCyc_GHCE_4261_MONOMER

23. D-arabino-hex-3-ulose-6-phosphate formaldehyde-lyase (D-ribulose-5-phosphate-forming), EC 4.1.2.-, 4.1.2.43
   D-ribulose 5-phosphate(2-) + formaldehyde <-> D-arabino-hex-3-ulose 6-phosphate(2-)  (intracellular)

24. D-arabino-hex-3-ulose-6-phosphate isomerase, EC 5.3.1.27
   beta-D-fructofuranose 6-phosphate(2-) <-> D-arabino-hex-3-ulose 6-phosphate(2-)  (intracellular)
   Genes: EcWSU1_A067 or EcWSU1_A079 or MetaCyc_GHCE_4722_MONOMER or MetaCyc_GHCE_4734_MONOMER

25. D-Fructose 6-phosphate:D-glyceraldehyde-3-phosphate glycolaldehyde transferase, EC 2.2.1.1
   D-xylulose 5-phosphate(2-) + D-erythrose 4-phosphate(2-) <-> D-glyceraldehyde 3-phosphate + beta-D-fructofuranose 6-phosphate(2-)  (intracellular)
   Genes: EcWSU1_03172 or EcWSU1_03173 or EcWSU1_03267 or EcWSU1_03467 or EcWSU1_03468 or EcWSU1_03719 or MetaCyc_GHCE_3231_MONOMER or MetaCyc_GHCE_3232_MONOMER or MetaCyc_GHCE_3333_MONOMER or MetaCyc_GHCE_3797_MONOMER

26. sedoheptulose-7-phosphate:D-glyceraldehyde-3-phosphate glyceronetransferase, EC 2.2.1.2
   D-erythrose 4-phosphate(2-) + beta-D-fructofuranose 6-phosphate(2-) <-> sedoheptulose 7-phosphate(2-) + D-glyceraldehyde 3-phosphate  (intracellular)
   Genes: EcWSU1_00631 or EcWSU1_03266 or MetaCyc_GHCE_652_MONOMER or MetaCyc_GHCE_3332_MONOMER

27. ATP:D-fructose-6-phosphate 1-phosphotransferase, EC 2.7.1.11
   H(+) + D-fructofuranose 1,6-bisphosphate(4-) + ADP <-> ATP + beta-D-fructofuranose 6-phosphate(2-)  (intracellular)
   Genes: EcWSU1_01806 or EcWSU1_04446 or EcWSU1_00435 or EcWSU1_04438 or MetaCyc_GHCE_1852_MONOMER or MetaCyc_GHCE_4550_MONOMER

28. D-Fructose-1,6-bisphosphate 1-phosphohydrolase, EC 3.1.3.11
   H2O + D-fructofuranose 1,6-bisphosphate(4-) <-> beta-D-fructofuranose 6-phosphate(2-) + phosphate  (intracellular)
   Genes: EcWSU1_00435 or EcWSU1_04438 or EcWSU1_01806 or EcWSU1_04446 or MetaCyc_GHCE_452_MONOMER

29. alpha-D-Glucose 6-phosphate ketol-isomerase, EC 5.3.1.9
   beta-D-fructofuranose 6-phosphate(2-) <-> alpha-D-glucose 6-phosphate(2-)  (intracellular)
   Genes: EcWSU1_00243 or EcWSU1_00648 or EcWSU1_00649 or MetaCyc_GHCE_252_MONOMER or MetaCyc_GHCE_669_MONOMER or MetaCyc_GHCE_670_MONOMER

30. ADP:D-fructose-6-phosphate 1-phosphotransferase, EC 2.7.1.146
   H(+) + AMP + D-fructofuranose 1,6-bisphosphate(4-) <-> ADP + beta-D-fructofuranose 6-phosphate(2-)  (intracellular)
   Genes: EcWSU1_00435 or EcWSU1_01806 or EcWSU1_04438 or EcWSU1_04446

31. ATP:ribose-1,5-bisphosphate phosphotransferase, EC 2.7.4.23
   5-phosphoribosyl diphosphate + ADP <-> ATP + alpha-D-ribose 1,5-bisphosphate  (intracellular)
   Genes: EcWSU1_00317

32. D-glucose:ubiquinone oxidoreductase, EC 1.1.5.2
   D-glucono-1,5-lactone + Ubiquinol <-> D-glucopyranose + Ubiquinone  (intracellular)
   Genes: EcWSU1_00742

33. D-glucose:acceptor 1-oxidoreductase, EC 1.1.99.10, 1.1.99.35
   AH2 + D-glucono-1,5-lactone <-> D-glucopyranose + an oxidized electron acceptor  (intracellular)
   Genes: EcWSU1_00742

34. ATP:(R)-glycerate 2-phosphotransferase, EC 2.7.1.165, 2.7.1.31
   H(+) + 2-phospho-D-glycerate + ADP <-> D-glycerate + ATP  (intracellular)
   Genes: MetaCyc_GHCE_3668_MONOMER or MetaCyc_GHCE_4012_MONOMER